One subsystem of miBC2022_Adlercreutzia_aquisgranensis_DSM108611-draft (thh32/MiMiC2), a genome-scale metabolic model of an organism or community that the file does not name: 5 reactions and 1 gene.

1. N-Carbamoyl-beta-alanine amidohydrolase, EC 3.5.1.6
   2 H+ + H2O + 3-Ureidopropanoate => CO2 + NH3 + beta-Alanine  (cytosol)
   Genes: NODE_3_length_224018_cov_390.624977_104786_105637

2. 3-Ureidoisobutyrate amidohydrolase, EC 3.5.1.6
   2 H+ + H2O + 3-Ureidoisobutyrate => CO2 + NH3 + 3-Aminoisobutanoate  (cytosol)
   Genes: NODE_3_length_224018_cov_390.624977_104786_105637

3. alpha-fluoro-beta-ureidopropionic acid amidohydrolase, EC 3.5.1.6
   2 H+ + H2O + 2-Fluoro-3-ureidopropionic acid => CO2 + NH3 + alpha-Fluoro-beta-alanine  (cytosol)
   Genes: NODE_3_length_224018_cov_390.624977_104786_105637

4. 3-Ureidoisobutyrate amidohydrolase, EC 3.5.1.6
   2 H+ + H2O + 3-Ureidoisobutyrate => CO2 + NH3 + D-3-Amino-isobutanoate  (cytosol)
   Genes: NODE_3_length_224018_cov_390.624977_104786_105637

5. 3-Ureidoisobutyrate amidohydrolase, EC 3.5.1.6
   2 H+ + H2O + 3-Ureidoisobutyrate => CO2 + NH3 + L-3-Amino-isobutyrate  (cytosol)
   Genes: NODE_3_length_224018_cov_390.624977_104786_105637

Subsystem: uracil degradation I (reductive)